# Metabolic pathways - Bacillus thuringiensis serovar kurstaki YBT-1520 (part 4 of 6)
KEGG pathway bthr01100
Organism: Bacillus thuringiensis serovar kurstaki YBT-1520 (Prokaryotes > Bacteria > Bacilli > Bacillus)
Derived from the reference map by orthology, which does not show that the pathway is active here.
Only part of this genome's gene assignments is listed here.

[Further reactions]
  Glycine <=> L-Serine. 5,10-Methylenetetrahydrofolate + Glycine + H2O <=> Tetrahydrofolate + L-Serine (R00945, EC 2.1.2.1). Catalysed by glycine hydroxymethyltransferase: glyA (YBT1520_28330).
  Hydroxypyruvate <=> D-Glycerate. D-Glycerate + NAD+ <=> Hydroxypyruvate + NADH + H+ (R01388, EC 1.1.1.81). Catalysed by glyoxylate/hydroxypyruvate/2-ketogluconate reductase: YBT1520_25765.
  alpha-D-Glucose 6-phosphate <=> beta-D-Glucose 6-phosphate (R02739, EC 5.3.1.9). Catalysed by glucose-6-phosphate isomerase: pgi.
  Hydroxypyruvate <=> D-Glycerate. D-Glycerate + NADP+ <=> Hydroxypyruvate + NADPH + H+ (R01392, EC 1.1.1.79, 1.1.1.81). Catalysed by glyoxylate/hydroxypyruvate/2-ketogluconate reductase: YBT1520_25765.
  Uridine <=> alpha-D-Ribose 1-phosphate. Uridine + Orthophosphate <=> Uracil + alpha-D-Ribose 1-phosphate (R01876, EC 2.4.2.2). Catalysed by pyrimidine-nucleoside phosphorylase: YBT1520_10270, YBT1520_21750.
  Adenylyl-[sulfur-carrier protein] <=> Thiocarboxy-[sulfur-carrier protein]. [Enzyme]-S-sulfanylcysteine + Adenylyl-[sulfur-carrier protein] + Reduced acceptor <=> AMP + Thiocarboxy-[sulfur-carrier protein] + [Enzyme]-cysteine + Acceptor (R07461, EC 2.8.1.4). Catalysed by tRNA uracil 4-sulfurtransferase: YBT1520_24545.
  1-Deoxy-D-xylulose 5-phosphate + Iminoglycine + Thiocarboxy-[sulfur-carrier protein] <=> 2-[(2R,5Z)-2-Carboxy-4-methylthiazol-5(2H)-ylidene]ethyl phosphate. 1-Deoxy-D-xylulose 5-phosphate + Iminoglycine + Thiocarboxy-[sulfur-carrier protein] <=> 2-[(2R,5Z)-2-Carboxy-4-methylthiazol-5(2H)-ylidene]ethyl phosphate + Sulfur-carrier protein + 2 H2O (R10247, EC 2.8.1.10). Catalysed by thiazole synthase: thiG (YBT1520_04295).
  4-Amino-5-hydroxymethyl-2-methylpyrimidine diphosphate + 2-(2-Carboxy-4-methylthiazol-5-yl)ethyl phosphate <=> Thiamin monophosphate. 4-Amino-5-hydroxymethyl-2-methylpyrimidine diphosphate + 2-(2-Carboxy-4-methylthiazol-5-yl)ethyl phosphate <=> Thiamin monophosphate + Diphosphate + CO2 (R10712, EC 2.5.1.3). Catalysed by thiamine-phosphate pyrophosphorylase: thiE.
  2-Methoxy-6-all-trans-polyprenyl-1,4-benzoquinol <=> 5-Methoxy-2-methyl-3-(all-trans-polyprenyl)benzene-1,4-diol. S-Adenosyl-L-methionine + 2-Methoxy-6-all-trans-polyprenyl-1,4-benzoquinol <=> S-Adenosyl-L-homocysteine + 5-Methoxy-2-methyl-3-(all-trans-polyprenyl)benzene-1,4-diol (R09737, EC 2.1.1.201). Catalysed by demethylmenaquinone methyltransferase / 2-methoxy-6-polyprenyl-1,4-benzoquinol methylase: ubiE.
  UDP-glucose <=> UDP-glucuronate. UDP-glucose + H2O + 2 NAD+ <=> UDP-glucuronate + 2 NADH + 2 H+ (R00286, EC 1.1.1.22). Catalysed by UDPglucose 6-dehydrogenase: YBT1520_27735, YBT1520_28060.
  N-Succinyl-LL-2,6-diaminoheptanedioate <=> LL-2,6-Diaminoheptanedioate. N-Succinyl-LL-2,6-diaminoheptanedioate + H2O <=> Succinate + LL-2,6-Diaminoheptanedioate (R02734, EC 3.5.1.18). Catalysed by succinyl-diaminopimelate desuccinylase: YBT1520_24860.
  (3S)-3-Hydroxyadipyl-CoA <=> 3-Oxoadipyl-CoA. (3S)-3-Hydroxyadipyl-CoA + NAD+ <=> 3-Oxoadipyl-CoA + NADH + H+ (R06941, EC 1.1.1.157). Catalysed by 3-hydroxybutyryl-CoA dehydrogenase: YBT1520_29714.
  Fe-coproporphyrin III <=> Heme. Fe-coproporphyrin III + 2 Hydrogen peroxide <=> Heme + 2 CO2 + 4 H2O (R11522, EC 1.3.98.5). Catalysed by hydrogen peroxide-dependent heme synthase: YBT1520_28740.
  L-Leucine <=> 4-Methyl-2-oxopentanoate. L-Leucine + 2-Oxoglutarate <=> 4-Methyl-2-oxopentanoate + L-Glutamate (R01090, EC 2.6.1.42). Catalysed by branched-chain amino acid aminotransferase: YBT1520_08075, YBT1520_10080.
  4-Methyl-2-oxopentanoate + Thiamin diphosphate <=> 3-Methyl-1-hydroxybutyl-ThPP + CO2 (R07601, EC 1.2.4.4). Catalysed by 2-oxoisovalerate dehydrogenase E1 component subunit beta: YBT1520_22130.
  3-Methyl-1-hydroxybutyl-ThPP + Enzyme N6-(lipoyl)lysine <=> [Dihydrolipoyllysine-residue (2-methylpropanoyl)transferase] S-(3-methylbutanoyl)dihydrolipoyllysine + Thiamin diphosphate (R07602, EC 1.2.4.4). Catalysed by 2-oxoisovalerate dehydrogenase E1 component subunit beta: YBT1520_22130.
  [Dihydrolipoyllysine-residue (2-methylpropanoyl)transferase] S-(3-methylbutanoyl)dihydrolipoyllysine <=> 3-Methylbutanoyl-CoA + Enzyme N6-(dihydrolipoyl)lysine. 3-Methylbutanoyl-CoA + Enzyme N6-(dihydrolipoyl)lysine <=> CoA + [Dihydrolipoyllysine-residue (2-methylpropanoyl)transferase] S-(3-methylbutanoyl)dihydrolipoyllysine (R04097, EC 2.3.1.168). Catalysed by 2-oxoisovalerate dehydrogenase E2 component (dihydrolipoyl transacylase): YBT1520_22120.
  Oxaloacetate <=> L-Aspartate. L-Aspartate + 2-Oxoglutarate <=> Oxaloacetate + L-Glutamate (R00355, EC 2.6.1.1). Catalysed by aspartate aminotransferase: YBT1520_08855.
  Anthraniloyl-CoA <=> 2-Methylquinolin-4-ol. Anthraniloyl-CoA + 2 Malonyl-CoA <=> 2-Methylquinolin-4-ol + 3 CO2 + 3 CoA (R12049, EC 2.3.1.-). Catalysed by acyl carrier protein: acpP (YBT1520_20455).
  Indoleglycerol phosphate <=> Indole. Indoleglycerol phosphate <=> Indole + D-Glyceraldehyde 3-phosphate (R02340, EC 4.2.1.20). Catalysed by tryptophan synthase alpha chain: trpA.
  Acetate <=> Acetyl-CoA. ATP + Acetate + CoA <=> AMP + Diphosphate + Acetyl-CoA (R00235, EC 6.2.1.1). Catalysed by acetyl-CoA synthetase: YBT1520_17110, YBT1520_24535, YBT1520_24630.
  5,10-Methylenetetrahydrofolate <=> 5-Methyltetrahydrofolate. 5-Methyltetrahydrofolate + NAD+ <=> 5,10-Methylenetetrahydrofolate + NADH + H+ (R07168, EC 1.5.1.54). Catalysed by methionine synthase / methylenetetrahydrofolate reductase (NADH): YBT1520_22610.
  2-Oxo-3-hydroxy-4-phosphobutanoate <=> O-Phospho-4-hydroxy-L-threonine. O-Phospho-4-hydroxy-L-threonine + 2-Oxoglutarate <=> 2-Oxo-3-hydroxy-4-phosphobutanoate + L-Glutamate (R05085, EC 2.6.1.52). Catalysed by phosphoserine aminotransferase: YBT1520_13540.
  L-4-Hydroxyphenylglycine + L-Arginine + L-Serine <=> Nocardicin G. 5 ATP + 3 L-4-Hydroxyphenylglycine + L-Arginine + L-Serine + H2O <=> 5 AMP + 5 Diphosphate + Nocardicin G + L-4-Hydroxyphenylglycyl-L-arginine (R10880). Catalysed by MbtH protein: YBT1520_12710.
  D-Glyceraldehyde 3-phosphate <=> 3-Phospho-D-glycerate. D-Glyceraldehyde 3-phosphate + NADP+ + H2O <=> 3-Phospho-D-glycerate + NADPH + H+ (R01058, EC 1.2.1.9). Catalysed by glyceraldehyde-3-phosphate dehydrogenase (NADP+): YBT1520_04865, YBT1520_21440.
  L-Serine <=> O-Phospho-L-serine. ATP + L-Serine <=> ADP + O-Phospho-L-serine (R12344, EC 2.7.1.225). Catalysed by L-serine kinase (ATP) / ParB family transcriptional regulator, heme-responsive regulator: YBT1520_29789.
  Thiamin monophosphate <=> Thiamine. Thiamin monophosphate + H2O <=> Thiamine + Orthophosphate (R02135, EC 3.1.3.1). Catalysed by alkaline phosphatase: YBT1520_14675, YBT1520_23075.
  Thiamine <=> Thiamin diphosphate. ATP + Thiamine <=> AMP + Thiamin diphosphate (R00619, EC 2.7.6.2). Catalysed by thiamine pyrophosphokinase: YBT1520_20505.
  UDP-N-acetyl-alpha-D-glucosamine <=> UDP-2-acetamido-2,6-dideoxy-beta-L-arabino-hexos-4-ulose. UDP-N-acetyl-alpha-D-glucosamine <=> UDP-2-acetamido-2,6-dideoxy-beta-L-arabino-hexos-4-ulose + H2O (R09697, EC 4.2.1.115). Catalysed by UDP-N-acetylglucosamine 4,6-dehydratase: YBT1520_19950.
  2-trans,6-trans-Farnesal <=> Farnesoic acid. 2-trans,6-trans-Farnesal + NAD+ + H2O <=> Farnesoic acid + NADH + H+ (R08146, EC 1.2.1.3). Catalysed by aldehyde dehydrogenase (NAD+): YBT1520_07520, YBT1520_15510, YBT1520_18880.
  Urocanate <=> 4-Imidazolone-5-propanoate. 4-Imidazolone-5-propanoate <=> Urocanate + H2O (R02914, EC 4.2.1.49). Catalysed by urocanate hydratase: YBT1520_19450.
  (S)-Malate <=> Glyoxylate. (S)-Malate + CoA <=> Acetyl-CoA + H2O + Glyoxylate (R00472, EC 2.3.3.9). Catalysed by malate synthase: YBT1520_06425.
  7,8-Diaminononanoate <=> Dethiobiotin. ATP + 7,8-Diaminononanoate + CO2 <=> ADP + Orthophosphate + Dethiobiotin (R03182, EC 6.3.3.3). Catalysed by dethiobiotin synthetase: bioD (YBT1520_21915).
  7,8-Dihydroneopterin 3'-triphosphate <=> 6-Pyruvoyltetrahydropterin. 7,8-Dihydroneopterin 3'-triphosphate <=> 6-Pyruvoyltetrahydropterin + Triphosphate (R04286, EC 4.2.3.12). Catalysed by 6-pyruvoyltetrahydropterin/6-carboxytetrahydropterin synthase: YBT1520_07815.
  Ammonia <=> L-Glutamine. ATP + L-Glutamate + Ammonia <=> ADP + Orthophosphate + L-Glutamine (R00253, EC 6.3.1.2). Catalysed by glutamine synthetase: YBT1520_19705.
  (2R)-3-Sulfolactate <=> 3-Sulfopyruvate. (2R)-3-Sulfolactate + NAD+ <=> 3-Sulfopyruvate + NADH + H+ (R07136, EC 1.1.1.37). Catalysed by malate dehydrogenase: YBT1520_24260.
  L-Arginine <=> L-Ornithine + Urea. L-Arginine + H2O <=> L-Ornithine + Urea (R00551, EC 3.5.3.1). Catalysed by arginase: YBT1520_00750.
  L-Tyrosine <=> 3-(4-Hydroxyphenyl)pyruvate. L-Tyrosine + 2-Oxoglutarate <=> 3-(4-Hydroxyphenyl)pyruvate + L-Glutamate (R00734, EC 2.6.1.1). Catalysed by aspartate aminotransferase: YBT1520_08855.
  L-Tyrosine <=> 3-(4-Hydroxyphenyl)pyruvate. L-Tyrosine + H2O + Oxygen <=> 3-(4-Hydroxyphenyl)pyruvate + Ammonia + Hydrogen peroxide (R00729, EC 1.4.3.2). Catalysed by L-amino-acid oxidase: YBT1520_10410.
  3-(4-Hydroxyphenyl)pyruvate <=> Homogentisate. 3-(4-Hydroxyphenyl)pyruvate + Oxygen <=> Homogentisate + CO2 (R02521, EC 1.13.11.27). Catalysed by 4-hydroxyphenylpyruvate dioxygenase: YBT1520_01125.
  L-Aspartate <=> Iminoaspartate. L-Aspartate + Oxygen <=> Iminoaspartate + Hydrogen peroxide (R00481, EC 1.4.3.16). Catalysed by L-aspartate oxidase: YBT1520_23500.
  Nitrate <=> Nitrite. Nitrite + Acceptor + H2O <=> Nitrate + Reduced acceptor (R00798, EC 1.7.99.-). Catalysed by nitrate reductase / nitrite oxidoreductase, alpha subunit: narG (YBT1520_11570); nitrate reductase / nitrite oxidoreductase, beta subunit: narH (YBT1520_11575).
  L-Serine <=> Pyruvate. L-Serine <=> Pyruvate + Ammonia (R00220, EC 4.3.1.17). Catalysed by L-serine dehydratase: YBT1520_17300, YBT1520_17305, YBT1520_22005, YBT1520_22010.
  3-Aminopropanal <=> beta-Alanine. 3-Aminopropanal + NAD+ + H2O <=> beta-Alanine + NADH + H+ (R00904, EC 1.2.1.3). Catalysed by aldehyde dehydrogenase (NAD+): YBT1520_07520, YBT1520_15510, YBT1520_18880.
  8-Amino-7-(carboxyamino)nonanoate <=> Dethiobiotin. 8-Amino-7-(carboxyamino)nonanoate + ATP <=> Dethiobiotin + ADP + Orthophosphate (R12934, EC 6.3.3.3). Catalysed by dethiobiotin synthetase: bioD.
  UDP-N-acetyl-alpha-D-glucosamine <=> UDP-N-acetyl-2-amino-2-deoxy-D-glucuronate. UDP-N-acetyl-alpha-D-glucosamine + 2 NAD+ + H2O <=> UDP-N-acetyl-2-amino-2-deoxy-D-glucuronate + 2 NADH + 2 H+ (R00421, EC 1.1.1.136). Catalysed by UDP-N-acetyl-D-glucosamine dehydrogenase: YBT1520_02830.
  1D-myo-Inositol 3-phosphate <=> myo-Inositol. 1D-myo-Inositol 3-phosphate + H2O <=> myo-Inositol + Orthophosphate (R01187, EC 3.1.3.25). Catalysed by myo-inositol-1(or 4)-monophosphatase: YBT1520_21025.
  Glycerone <=> Glycerone phosphate. ATP + Glycerone <=> ADP + Glycerone phosphate (R01011, EC 2.7.1.29). Catalysed by triose/dihydroxyacetone kinase / FAD-AMP lyase (cyclizing): YBT1520_05610.
  Agmatine <=> Putrescine. Agmatine + H2O <=> Putrescine + Urea (R01157, EC 3.5.3.11). Catalysed by agmatinase: YBT1520_28650.
  N4-Acetylaminobutanal <=> 4-Acetamidobutanoate. N4-Acetylaminobutanal + NAD+ + H2O <=> 4-Acetamidobutanoate + NADH + H+ (R05050, EC 1.2.1.3). Catalysed by aldehyde dehydrogenase (NAD+): YBT1520_07520, YBT1520_15510, YBT1520_18880.
  L-Glutamyl 5-phosphate <=> L-Glutamate 5-semialdehyde. L-Glutamate 5-semialdehyde + Orthophosphate + NADP+ <=> L-Glutamyl 5-phosphate + NADPH + H+ (R03313, EC 1.2.1.41). Catalysed by glutamate-5-semialdehyde dehydrogenase: proA (YBT1520_14730).
  Sulfate <=> Adenylyl sulfate. ATP + Sulfate <=> Diphosphate + Adenylyl sulfate (R00529, EC 2.7.7.4). Catalysed by sulfate adenylyltransferase: sat (YBT1520_08205).
  Adenylyl sulfate <=> 3'-Phosphoadenylyl sulfate. ATP + Adenylyl sulfate <=> ADP + 3'-Phosphoadenylyl sulfate (R00509, EC 2.7.1.25). Catalysed by adenylylsulfate kinase: YBT1520_08210.
  UDP-alpha-D-galactose <=> UDP-glucose. UDP-glucose <=> UDP-alpha-D-galactose (R00291, EC 5.1.3.2). Catalysed by UDP-glucose 4-epimerase: YBT1520_01950, YBT1520_02835, YBT1520_28055, YBT1520_29045.
  2,5-Dioxopentanoate <=> 2-Oxoglutarate. 2,5-Dioxopentanoate + NADP+ + H2O <=> 2-Oxoglutarate + NADPH + H+ (R00264, EC 1.2.1.3). Catalysed by aldehyde dehydrogenase (NAD+): YBT1520_07520, YBT1520_15510, YBT1520_18880.
  L-Ornithine <=> L-Glutamate 5-semialdehyde. L-Ornithine + 2-Oxoglutarate <=> L-Glutamate 5-semialdehyde + L-Glutamate (R00667, EC 2.6.1.13). Catalysed by ornithine--oxo-acid transaminase: rocD (YBT1520_06535).
  Phenylpyruvate <=> L-Phenylalanine. L-Phenylalanine + 2-Oxoglutarate <=> Phenylpyruvate + L-Glutamate (R00694, EC 2.6.1.1). Catalysed by aspartate aminotransferase: YBT1520_08855.
  alpha-D-Glucose 6-phosphate <=> D-Glucose 1-phosphate. D-Glucose 1-phosphate <=> alpha-D-Glucose 6-phosphate (R00959, EC 5.4.2.2). Catalysed by phosphoglucomutase: YBT1520_25855.
  Phosphatidate <=> CDP-diacylglycerol. CTP + Phosphatidate <=> Diphosphate + CDP-diacylglycerol (R01799, EC 2.7.7.41). Catalysed by phosphatidate cytidylyltransferase: YBT1520_20295.
  L-Ornithine <=> D-Ornithine (R00672, EC 5.1.1.10). Catalysed by amino-acid racemase: YBT1520_12035, YBT1520_25090.
  Dihydrolipoylprotein <=> Enzyme N6-(dihydrolipoyl)lysine. Dihydrolipoylprotein + Lipoyl-carrier protein E2 <=> Glycine cleavage system H + Enzyme N6-(dihydrolipoyl)lysine (R12432, EC 2.3.1.204). Catalysed by lipoyl-[GcvH]:protein N-lipoyltransferase: YBT1520_28730.
  L-Glutamate 5-semialdehyde <=> L-Glutamate. L-Glutamate 5-semialdehyde + NADP+ + H2O <=> L-Glutamate + NADPH + H+ (R13148, EC 1.2.1.88). Catalysed by 1-pyrroline-5-carboxylate dehydrogenase: YBT1520_02080.
  Nitrite <=> Ammonia. Ammonia + 3 NAD+ + 2 H2O <=> Nitrite + 3 NADH + 3 H+ (R00787, EC 1.7.1.4). Catalysed by nitrite reductase [NAD(P)H] large subunit: YBT1520_11650.
  Nitrite <=> Ammonia. Ammonia + 3 NADP+ + 2 H2O <=> Nitrite + 3 NADPH + 3 H+ (R00789, EC 1.7.1.4). Catalysed by nitrite reductase [NAD(P)H] large subunit: YBT1520_11650.
  Nitrate <=> Nitrite. Nitrate + Hydroquinone <=> Nitrite + Quinone + H2O (R09497, EC 1.7.5.1). Catalysed by nitrate reductase / nitrite oxidoreductase, alpha subunit: narG; nitrate reductase / nitrite oxidoreductase, beta subunit: narH.
  UDP-N-acetyl-alpha-D-glucosamine <=> UDP-N-acetyl-D-mannosamine (R00420, EC 5.1.3.14). Catalysed by UDP-N-acetylglucosamine 2-epimerase (non-hydrolysing): YBT1520_27730.
  Hexadecanoic acid <=> Palmitoyl-CoA. ATP + Hexadecanoic acid + CoA <=> AMP + Palmitoyl-CoA + Diphosphate (R01280, EC 6.2.1.3). Catalysed by long-chain-fatty-acid---CoA ligase: YBT1520_06225.
  Ubiquinone + NADH + H+ => Ubiquinol + NAD+. Ubiquinone + NADH + H+ + 4 H+ <=> Ubiquinol + NAD+ + 4 H+ (R11945, EC 7.1.1.2). Catalysed by NADH-quinone oxidoreductase subunit B: YBT1520_28235; NADH-quinone oxidoreductase subunit D: YBT1520_28220.
  2-Oxoadipate <=> Glutaryl-CoA. 2-Oxoadipate + CoA + NAD+ <=> Glutaryl-CoA + CO2 + NADH + H+ (R01933, EC 1.2.1.-). Catalysed by dihydrolipoyl dehydrogenase: acoL, YBT1520_21080, YBT1520_22140; 2-oxoglutarate dehydrogenase E2 component (dihydrolipoamide succinyltransferase): YBT1520_07395.
  Malonyl-[acyl-carrier protein] + Hexadecanoyl-[acp] <=> 3-Oxostearoyl-[acp]. Hexadecanoyl-[acp] + Malonyl-[acyl-carrier protein] <=> 3-Oxostearoyl-[acp] + Acyl-carrier protein + CO2 (R07762, EC 2.3.1.179). Catalysed by 3-oxoacyl-[acyl-carrier-protein] synthase II: YBT1520_05495.
  3-Oxostearoyl-[acp] <=> (3R)-3-Hydroxyoctadecanoyl-[acyl-carrier protein]. 3-Oxostearoyl-[acp] + NADPH + H+ <=> (3R)-3-Hydroxyoctadecanoyl-[acyl-carrier protein] + NADP+ (R07763, EC 1.1.1.100). Catalysed by 3-oxoacyl-[acyl-carrier protein] reductase: fabG.
  (3R)-3-Hydroxyoctadecanoyl-[acyl-carrier protein] <=> (2E)-Octadecenoyl-[acp]. (3R)-3-Hydroxyoctadecanoyl-[acyl-carrier protein] <=> (2E)-Octadecenoyl-[acp] + H2O (R07764, EC 2.3.1.-, 4.2.1.-). Catalysed by 3-hydroxyacyl-[acyl-carrier-protein] dehydratase: fabZ.
  Octanoic acid <=> [Lipoyl-carrier protein E2]-N6-octanoyl-L-lysine. ATP + Octanoic acid + Lipoyl-carrier protein E2 <=> [Lipoyl-carrier protein E2]-N6-octanoyl-L-lysine + AMP + Diphosphate (R12429, EC 6.3.1.20). Catalysed by lipoate---protein ligase: YBT1520_06215.
  Retinol <=> Retinal. Retinol + NAD+ <=> Retinal + NADH + H+ (R02124, EC 1.1.1.1). Catalysed by alcohol dehydrogenase: YBT1520_18460; S-(hydroxymethyl)glutathione dehydrogenase / alcohol dehydrogenase: YBT1520_14035; alcohol dehydrogenase, propanol-preferring: YBT1520_12265.
  CoA <=> Acyl-carrier protein. CoA + Apo-[acyl-carrier protein] <=> Adenosine 3',5'-bisphosphate + Acyl-carrier protein (R01625, EC 2.7.8.7, 2.7.8.-). Catalysed by holo-[acyl-carrier protein] synthase: acpS (YBT1520_01175); 4'-phosphopantetheinyl transferase: YBT1520_29769.
  Acetoacetyl-CoA <=> (S)-3-Hydroxybutanoyl-CoA. (S)-3-Hydroxybutanoyl-CoA + NADP+ <=> Acetoacetyl-CoA + NADPH + H+ (R01976, EC 1.1.1.157). Catalysed by 3-hydroxybutyryl-CoA dehydrogenase: YBT1520_29714.
  3-Oxopropanoate <=> beta-Alanine. beta-Alanine + 2-Oxoglutarate <=> 3-Oxopropanoate + L-Glutamate (R00908, EC 2.6.1.19). Catalysed by 4-aminobutyrate aminotransferase / (S)-3-amino-2-methylpropionate transaminase / 5-aminovalerate transaminase: YBT1520_02160.
  Propanoyl-CoA <=> Propanoyl phosphate. Propanoyl-CoA + Orthophosphate <=> Propanoyl phosphate + CoA (R00921, EC 2.3.1.8). Catalysed by phosphate acetyltransferase: eutD.
  Propanoyl-CoA <=> Enzyme N6-(S-propyldihydrolipoyl)lysine. Propanoyl-CoA + Enzyme N6-(dihydrolipoyl)lysine <=> CoA + Enzyme N6-(S-propyldihydrolipoyl)lysine (R10998, EC 2.3.1.168). Catalysed by 2-oxoisovalerate dehydrogenase E2 component (dihydrolipoyl transacylase): YBT1520_22120.
  Fumarate <=> L-Aspartate. L-Aspartate <=> Fumarate + Ammonia (R00490, EC 4.3.1.1). Catalysed by aspartate ammonia-lyase: aspA (YBT1520_03395), YBT1520_09875.
  L-Glutamate <=> L-Glutamine. L-Glutamine + H2O <=> L-Glutamate + Ammonia (R00256, EC 3.5.1.2, 6.3.5.5). Catalysed by glutaminase: YBT1520_02800; carbamoyl-phosphate synthase large subunit: carB; carbamoyl-phosphate synthase small subunit: YBT1520_20645; phosphoribosylformylglycinamidine synthase subunit PurQ / glutaminase: YBT1520_02005.
  2-Oxoglutaramate <=> 2-Oxoglutarate. 2-Oxoglutaramate + H2O <=> 2-Oxoglutarate + Ammonia (R00269, EC 3.5.1.3). Catalysed by omega-amidase: YBT1520_21475.
  2-Oxoglutarate <=> L-Glutamate. 2 L-Glutamate + NADP+ <=> L-Glutamine + 2-Oxoglutarate + NADPH + H+ (R00114, EC 1.4.1.13). Catalysed by glutamate synthase (NADPH) large chain: YBT1520_02950.
  L-Glutamate <=> (S)-1-Pyrroline-5-carboxylate. (S)-1-Pyrroline-5-carboxylate + NAD+ + 2 H2O <=> L-Glutamate + NADH + H+ (R00707, EC 1.2.1.88). Catalysed by 1-pyrroline-5-carboxylate dehydrogenase: YBT1520_02080.
  2-Oxoglutarate <=> L-Glutamate. L-Glutamate + NAD+ + H2O <=> 2-Oxoglutarate + Ammonia + NADH + H+ (R00243, EC 1.4.1.2). Catalysed by glutamate dehydrogenase: YBT1520_08555.
  Glyoxylate <=> Glycolate. Glycolate + NADP+ <=> Glyoxylate + NADPH + H+ (R00465, EC 1.1.1.79). Catalysed by glyoxylate/hydroxypyruvate/2-ketogluconate reductase: YBT1520_25765.
  (4R)-4-Hydroxy-2-oxoglutarate <=> L-erythro-4-Hydroxyglutamate. L-erythro-4-Hydroxyglutamate + 2-Oxoglutarate <=> (4R)-4-Hydroxy-2-oxoglutarate + L-Glutamate (R05052, EC 2.6.1.1). Catalysed by aspartate aminotransferase: YBT1520_08855.
  L-erythro-4-Hydroxyglutamate <=> L-1-Pyrroline-3-hydroxy-5-carboxylate. L-1-Pyrroline-3-hydroxy-5-carboxylate + NAD+ + 2 H2O <=> L-erythro-4-Hydroxyglutamate + NADH + H+ (R04444, EC 1.2.1.88). Catalysed by 1-pyrroline-5-carboxylate dehydrogenase: YBT1520_02080.
  L-erythro-4-Hydroxyglutamate <=> L-1-Pyrroline-3-hydroxy-5-carboxylate. L-1-Pyrroline-3-hydroxy-5-carboxylate + NADP+ + 2 H2O <=> L-erythro-4-Hydroxyglutamate + NADPH + H+ (R04445, EC 1.2.1.88). Catalysed by 1-pyrroline-5-carboxylate dehydrogenase: YBT1520_02080.
  L-erythro-4-Hydroxyglutamate <=> L-4-Hydroxyglutamate semialdehyde. L-erythro-4-Hydroxyglutamate + NADH + H+ <=> L-4-Hydroxyglutamate semialdehyde + NAD+ + H2O (R05051, EC 1.2.1.88). Catalysed by 1-pyrroline-5-carboxylate dehydrogenase: YBT1520_02080.
  L-Aspartate <=> D-Aspartate (R00491, EC 5.1.1.13). Catalysed by aspartate racemase: YBT1520_16610.
  Acetate <=> Acetyl adenylate. ATP + Acetate <=> Diphosphate + Acetyl adenylate (R00316, EC 6.2.1.1). Catalysed by acetyl-CoA synthetase: YBT1520_17110, YBT1520_24535, YBT1520_24630.
  Acetyl adenylate <=> Acetyl-CoA. Acetyl adenylate + CoA <=> AMP + Acetyl-CoA (R00236, EC 6.2.1.1). Catalysed by acetyl-CoA synthetase: YBT1520_17110, YBT1520_24535, YBT1520_24630.
  Acetaldehyde <=> Acetate. Acetaldehyde + NAD+ + H2O <=> Acetate + NADH + H+ (R00710, EC 1.2.1.3). Catalysed by aldehyde dehydrogenase (NAD+): YBT1520_07520, YBT1520_15510, YBT1520_18880.
  Pyruvate <=> (R)-Lactate. (R)-Lactate + 2 Ferricytochrome c <=> Pyruvate + 2 Ferrocytochrome c + 2 H+ (R00197, EC 1.1.2.4). Catalysed by D-lactate dehydrogenase (cytochrome): YBT1520_18490.
  Pyruvate <=> Acetyl phosphate. Pyruvate + Orthophosphate + Oxygen <=> Acetyl phosphate + Hydrogen peroxide + CO2 (R00207, EC 1.2.3.3). Catalysed by pyruvate oxidase: YBT1520_12790.
  Pyruvate <=> Acetyl-CoA. Acetyl-CoA + Formate <=> CoA + Pyruvate (R00212, EC 2.3.1.54). Catalysed by formate C-acetyltransferase: YBT1520_02845.
  Pyruvate <=> (S)-Lactate. (S)-Lactate + NAD+ <=> Pyruvate + NADH + H+ (R00703, EC 1.1.1.27). Catalysed by L-lactate dehydrogenase: ldh (YBT1520_10405), ldh (YBT1520_25715), ldh (YBT1520_26575).
  Pyruvate <=> L-Cysteine. L-Cysteine + H2O <=> Hydrogen sulfide + Pyruvate + Ammonia (R00782, EC 4.4.1.1, 4.4.1.13). Catalysed by cysteine-S-conjugate beta-lyase: YBT1520_22625; cysteine-S-conjugate beta-lyase: YBT1520_25780; cystathionine gamma-lyase / homocysteine desulfhydrase: YBT1520_23210.
  L-Cystine <=> Thiocysteine. L-Cystine + H2O <=> Pyruvate + Ammonia + Thiocysteine (R02408, EC 4.4.1.1, 4.4.1.13). Catalysed by cysteine-S-conjugate beta-lyase: YBT1520_22625; cysteine-S-conjugate beta-lyase: YBT1520_25780; cystathionine gamma-lyase / homocysteine desulfhydrase: YBT1520_23210.
  L-Cysteate <=> 3-Sulfopyruvate. L-Cysteate + 2-Oxoglutarate <=> 3-Sulfopyruvate + L-Glutamate (R02433, EC 2.6.1.1). Catalysed by aspartate aminotransferase: YBT1520_08855.
  D-Alanine <=> D-Alanyl-D-alanine. ATP + 2 D-Alanine <=> ADP + Orthophosphate + D-Alanyl-D-alanine (R01150, EC 6.3.2.4). Catalysed by D-alanine-D-alanine ligase: ddl (YBT1520_01150), ddl (YBT1520_16740).
  D-Alanine <=> O-D-Alanyl-poly(ribitol phosphate). ATP + D-Alanine + Poly(ribitol phosphate) <=> AMP + Diphosphate + O-D-Alanyl-poly(ribitol phosphate) (R02718, EC 6.1.1.13). Catalysed by D-alanine--poly(phosphoribitol) ligase subunit 1: YBT1520_07960, YBT1520_29729; D-alanine--poly(phosphoribitol) ligase subunit 2: YBT1520_07950.
  Pyruvate <=> Mercaptopyruvate. Mercaptopyruvate + Thioredoxin <=> Hydrogen sulfide + Pyruvate + Thioredoxin disulfide (R03105, EC 2.8.1.2). Catalysed by thiosulfate/3-mercaptopyruvate sulfurtransferase: YBT1520_09005.
  L-Cysteine <=> D-Cysteine (R00903, EC 5.1.1.10). Catalysed by amino-acid racemase: YBT1520_12035, YBT1520_25090.
  D-Cysteine <=> Pyruvate. D-Cysteine + H2O <=> Hydrogen sulfide + Ammonia + Pyruvate (R01874, EC 4.4.1.15). Catalysed by D-cysteine desulfhydrase: YBT1520_13640.
  3-Sulfinylpyruvate <=> 3-Sulfino-L-alanine. 3-Sulfino-L-alanine + 2-Oxoglutarate <=> 3-Sulfinylpyruvate + L-Glutamate (R02619, EC 2.6.1.1). Catalysed by aspartate aminotransferase: YBT1520_08855.
  3-Sulfino-L-alanine <=> L-Cysteine. L-Cysteine + Oxygen <=> 3-Sulfino-L-alanine (R00893, EC 1.13.11.20). Catalysed by cysteine dioxygenase: YBT1520_16865.
  3-Sulfino-L-alanine <=> Hypotaurine. 3-Sulfino-L-alanine <=> Hypotaurine + CO2 (R02466, EC 4.1.1.15). Catalysed by glutamate decarboxylase: YBT1520_17260.
  Taurine <=> L-Cysteate. L-Cysteate <=> Taurine + CO2 (R01682, EC 4.1.1.15). Catalysed by glutamate decarboxylase: YBT1520_17260.
  Taurine <=> Sulfoacetaldehyde. Taurine + Pyruvate <=> Sulfoacetaldehyde + L-Alanine (R05652, EC 2.6.1.77). Catalysed by taurine-pyruvate aminotransferase: YBT1520_09185.
  Mercaptopyruvate <=> L-Cysteine. L-Cysteine + 2-Oxoglutarate <=> Mercaptopyruvate + Glutamate (R00896, EC 2.6.1.1). Catalysed by aspartate aminotransferase: YBT1520_08855.
  Phosphoenolpyruvate <=> Pyruvate. Nucleoside triphosphate + Pyruvate <=> NDP + Phosphoenolpyruvate (R02320, EC 2.7.1.40). Catalysed by pyruvate kinase: YBT1520_17650, YBT1520_24290.
  Oxaloacetate <=> L-Aspartate. L-Aspartate + H2O + Oxygen <=> Oxaloacetate + Ammonia + Hydrogen peroxide (R00357, EC 1.4.3.16, 1.4.3.2). Catalysed by L-aspartate oxidase: YBT1520_23500; L-amino-acid oxidase: YBT1520_10410.
  2-Oxoglutarate <=> Succinyl-CoA. 2-Oxoglutarate + CoA + NAD+ <=> Succinyl-CoA + CO2 + NADH + H+ (R08549, EC 1.2.1.105). Catalysed by 2-oxoglutarate dehydrogenase E1 component: sucA; dihydrolipoyl dehydrogenase: acoL, YBT1520_21080, YBT1520_22140; 2-oxoglutarate dehydrogenase E2 component (dihydrolipoamide succinyltransferase): YBT1520_07395.
  D-Glutamate <=> D-Glutamine. D-Glutamine + H2O <=> D-Glutamate + Ammonia (R01579, EC 3.5.1.2). Catalysed by glutaminase: YBT1520_02800; phosphoribosylformylglycinamidine synthase subunit PurQ / glutaminase: YBT1520_02005.
  L-Glutamine <=> D-Glutamine (R00579, EC 5.1.1.10). Catalysed by amino-acid racemase: YBT1520_12035, YBT1520_25090.
  5'-Methylthioadenosine <=> 5'-S-Methyl-5'-thioinosine. 5'-Methylthioadenosine + H2O <=> 5'-S-Methyl-5'-thioinosine + Ammonia (R09660, EC 3.5.4.31). Catalysed by 5-methylthioadenosine/S-adenosylhomocysteine deaminase: YBT1520_10165.
  2-Hydroxy-6-oxoocta-2,4,7-trienoate <=> 3-Vinylcatechol. 3-Vinylcatechol + Oxygen <=> 2-Hydroxy-6-oxoocta-2,4,7-trienoate (R05404, EC 1.13.11.2). Catalysed by catechol 2,3-dioxygenase: YBT1520_23150.
  (S)-Methylmalonate semialdehyde <=> Methylmalonate. (S)-Methylmalonate semialdehyde + NAD+ + H2O <=> Methylmalonate + NADH + H+ (R03869, EC 1.2.1.3). Catalysed by aldehyde dehydrogenase (NAD+): YBT1520_07520, YBT1520_15510, YBT1520_18880.
  (S)-Methylmalonate semialdehyde <=> L-3-Aminoisobutanoate. L-3-Aminoisobutanoate + 2-Oxoglutarate <=> (S)-Methylmalonate semialdehyde + L-Glutamate (R04188, EC 2.6.1.22). Catalysed by 4-aminobutyrate aminotransferase / (S)-3-amino-2-methylpropionate transaminase / 5-aminovalerate transaminase: YBT1520_02160.
  2-Methylpropanoyl-CoA <=> [Dihydrolipoyllysine-residue (2-methylpropanoyl)transferase] S-(2-methylpropanoyl)dihydrolipoyllysine. 2-Methylpropanoyl-CoA + Enzyme N6-(dihydrolipoyl)lysine <=> CoA + [Dihydrolipoyllysine-residue (2-methylpropanoyl)transferase] S-(2-methylpropanoyl)dihydrolipoyllysine (R02662, EC 2.3.1.168). Catalysed by 2-oxoisovalerate dehydrogenase E2 component (dihydrolipoyl transacylase): YBT1520_22120.
  Phenylpyruvate <=> 2-Hydroxyphenylacetate. Phenylpyruvate + Oxygen <=> 2-Hydroxyphenylacetate + CO2 (R01372, EC 1.13.11.27). Catalysed by 4-hydroxyphenylpyruvate dioxygenase: YBT1520_01125.
  L-Phenylalanine <=> Phenylpyruvate. L-Phenylalanine + H2O + Oxygen <=> Phenylpyruvate + Ammonia + Hydrogen peroxide (R00689, EC 1.4.3.2). Catalysed by L-amino-acid oxidase: YBT1520_10410.
